Path2Models BMID000000140350: Glycine, serine and threonine metabolism
Organism: Clavibacter michiganensis subsp. michiganensis (strain NCPPB 382)
30 reactions and 32 genes.
The model assigns no subsystems; reactions are grouped by the KEGG pathway of their KEGG reaction, so a group may be only a fragment of its pathway. Arrows are two-way because the pipeline did not curate directions.

reaction | equation | compartment | EC | gene rule | PMID
L-2,4-diaminobutyrate:2-oxoglutarate 4-aminotransferase | 2-oxoglutarate + L-2,4-diazaniumylbutyrate ⇌ L-aspartate 4-semialdehyde + L-glutamate | intracellular | 2.6.1.-, 2.6.1.76 | CMM_2873 | -
L-Aspartate-4-semialdehyde:NADP+ oxidoreductase (phosphorylating) | H(+) + 4-phosphonato-L-aspartic acid(2-) + NADPH ⇌ L-aspartate 4-semialdehyde + NADP(+) + phosphate | intracellular | 1.2.1.11 | CMM_0903 | -
L-Homoserine:NAD+ oxidoreductase | H(+) + NADH(2-) + L-aspartate 4-semialdehyde ⇌ L-homoserine zwitterion + NAD(+) | intracellular | 1.1.1.3 | CMM_1153 | -
ATP:L-homoserine O-phosphotransferase | H(+) + O-phosphonato-L-homoserine(2-) + ADP ⇌ ATP + L-homoserine zwitterion | intracellular | 2.7.1.39 | CMM_1155 | -
L-homoserine:NADP+ oxidoreductase | H(+) + L-aspartate 4-semialdehyde + NADPH ⇌ L-homoserine zwitterion + NADP(+) | intracellular | 1.1.1.3 | CMM_1153 | -
p-Cumic alcohol:NADP+ oxidoreductase | H2O + betaine aldehyde + NADP(+) ⇌ 2 H(+) + betaine + NADPH | intracellular | 1.2.1.8 | CMM_1951 | -
p-cumic alcohol:NAD+ oxidoreductase | H2O + betaine aldehyde + NAD(+) ⇌ 2 H(+) + NADH(2-) + betaine | intracellular | 1.2.1.3, 1.2.1.8 | CMM_1951 | -
Trimethylaminoacetate:L-homosysteine S-methyltransferase | homocysteine zwitterion + betaine ⇌ N,N-dimethylglycine zwitterion + L-methionine zwitterion | intracellular | 2.1.1.5 | CMM_2054 or CMM_2830 | -
3-Phospho-D-glycerate:NAD+ 2-oxidoreductase | H(+) + NADH(2-) + 3-phospho-hydroxypyruvate ⇌ 3-phospho-D-glycerate + NAD(+) | intracellular | 1.1.1.95 | CMM_1100 | -
2-Phospho-D-glycerate 2,3-phosphomutase | 3-phospho-D-glycerate ⇌ 2-phospho-D-glycerate | intracellular | 5.4.2.1, 5.4.2.4 | CMM_1711 or CMM_2041 or CMM_2495 or CMM_2726 or CMM_2817 | -
ATP:(R)-glycerate 3-phosphotransferase | H(+) + 3-phospho-D-glycerate + ADP ⇌ D-glycerate + ATP | intracellular | 2.7.1.31 | CMM_2954 | -
dihydrolipoylprotein:NAD+ oxidoreductase | H(+) + NADH(2-) + lipoylprotein ⇌ dihydrolipoylprotein + NAD(+) | intracellular | 1.8.1.4 | CMM_0990 or CMM_1132 or CMM_1642 | -
S-aminomethyldihydrolipoylprotein:(6S)-tetrahydrofolate aminomethyltransferase (ammonia-forming) | NH4(+) + dihydrolipoylprotein + (6R)-5,10-methylenetetrahydrofolate ⇌ (6S)-5,6,7,8-tetrahydrofolate + S(8)-aminomethyldihydrolipoylprotein | intracellular | 2.1.2.10 | CMM_2197 or CMM_2522 | -
glycine:lipoylprotein oxidoreductase (decarboxylating and acceptor-aminomethylating) | CO(2) + S(8)-aminomethyldihydrolipoylprotein ⇌ glycine + lipoylprotein | intracellular | 1.4.4.2 | CMM_2195 | -
L-Allothreonine acetaldehyde-lyase | glycine + acetaldehyde ⇌ L-allothreonine zwitterion | intracellular | 4.1.2.48, 4.1.2.49, 4.1.2.5 | CMM_0385 | -
sarcosine:oxygen oxidoreductase (demethylating) | H2O + sarcosine + dioxygen ⇌ hydrogen peroxide + glycine + formaldehyde | intracellular | 1.5.3.1 | CMM_0225 | -
sarcosine:electron-transfer flavoprotein oxidoreductase (demethylating) | H2O + Electron-transferring flavoprotein + sarcosine ⇌ a reduced electron-transfer flavoprotein + glycine + formaldehyde | intracellular | 1.5.8.3 | CMM_0225 | -
5,10-Methylenetetrahydrofolate:glycine hydroxymethyltransferase | (6R)-5,10-methylenetetrahydrofolate + H2O + glycine ⇌ L-serine + (6S)-5,6,7,8-tetrahydrofolate | intracellular | 2.1.2.1 | CMM_2522 or CMM_2197 | -
L-serine hydro-lyase (adding homocysteine; L-cystathionine-forming) | H2O + L-cystathionine dizwitterion ⇌ homocysteine zwitterion + L-serine | intracellular | 4.2.1.22 | CMM_0872 | -
O-phospho-L-serine phosphohydrolase | H2O + O-phospho-L-serine ⇌ L-serine + phosphate | intracellular | 3.1.3.2, 3.1.3.26, 3.1.3.3, 3.1.3.8 | CMM_1720 | -
L-serine ammonia-lyase | NH4(+) + pyruvate ⇌ L-serine | intracellular | 4.2.1.13, 4.3.1.15, 4.3.1.17, 4.3.1.19 | CMM_2405 or CMM_2245 | -
L-serine hydro-lyase [adding 1-C-(indol-3-yl)glycerol 3-phosphate; L-tryptophan and glyceraldehyde-3-phosphate-forming] | H2O + D-glyceraldehyde 3-phosphate + L-tryptophan zwitterion ⇌ L-serine + (1S,2R)-1-C-(indol-3-yl)glycerol 3-phosphate(2-) | intracellular | 4.2.1.20 | CMM_1762 or CMM_1763 | -
L-serine hydro-lyase (adding hydrogen sulfide, L-cysteine-forming) | H2O + L-cysteine zwitterion ⇌ H(+) + L-serine + hydrogen sulfide | intracellular | 4.2.1.22, 4.4.1.1 | CMM_0872 | -
L-Serine:glyoxylate aminotransferase | L-serine + glyoxylate ⇌ glycine + 3-hydroxypyruvate | intracellular | 2.6.1.45 | CMM_2522 | -
L-threonine acetaldehyde-lyase (glycine-forming) | glycine + acetaldehyde ⇌ L-threonine zwitterion | intracellular | 4.1.2.48, 4.1.2.5 | CMM_0385 | -
L-threonine ammonia-lyase (2-oxobutanoate-forming) | NH4(+) + 2-oxobutanoate ⇌ L-threonine zwitterion | intracellular | 4.3.1.19 | CMM_2245 | -
O-phospho-L-homoserine phosphate-lyase (adding water;L-threonine-forming) | O-phosphonato-L-homoserine(2-) + H2O ⇌ L-threonine zwitterion + phosphate | intracellular | 4.2.3.1, 4.2.99.2 | CMM_1154 | -
3-Phosphoserine:2-oxoglutarate aminotransferase | 2-oxoglutarate + O-phospho-L-serine ⇌ 3-phospho-hydroxypyruvate + L-glutamate | intracellular | 2.6.1.52 | CMM_2469 | -
ATP:L-aspartate 4-phosphotransferase | ATP + L-aspartate(1-) ⇌ 4-phosphonato-L-aspartic acid(2-) + ADP | intracellular | 2.7.2.4 | CMM_0902 | -
L-2,4-diaminobutanoate carboxy-lyase | H(+) + L-2,4-diazaniumylbutyrate ⇌ CO(2) + propane-1,3-diamine | intracellular | 4.1.1.86 | CMM_2095 | -

Genes: CMM_1711, CMM_2041, CMM_2495, CMM_2726, CMM_2817, CMM_2873, CMM_1951, CMM_2954, CMM_1100, CMM_0872, CMM_0385, CMM_0902, CMM_2469, CMM_0225, CMM_1720, CMM_2522, CMM_2197, CMM_2245, CMM_1154, CMM_0903, CMM_2405, CMM_1155, CMM_2195, CMM_1153, CMM_0990, CMM_1132, CMM_1642, CMM_1762, CMM_1763, CMM_2095, CMM_2054, CMM_2830